# Fatty acid metabolism - Atta colombica
KEGG pathway acoc01212
Organism: Atta colombica (Eukaryotes > Animals > Insects > Hymenoptera)
The steps and any description are KEGG's general ones. This genome's genes are matched to them by orthology.
Only part of this genome's gene assignments is listed here.
Class: Pathway map

## Fatty acid biosynthesis, elongation (module M00083, complete in this genome)
Step 1: Acetyl-[acyl-carrier protein] + Malonyl-[acyl-carrier protein] => Acetoacetyl-[acp]. Acetyl-[acyl-carrier protein] + Malonyl-[acyl-carrier protein] <=> Acetoacetyl-[acp] + CO2 + Acyl-carrier protein (R04355, EC 2.3.1.179, 2.3.1.85). Catalysed by fatty acid synthase, animal type: FASN3 (108684958), 108686308, 108687230, 108691722, 108691723, FASN1 (108694174), 108694757; 3-oxoacyl-[acyl-carrier-protein] synthase II: 108689714.
Step 2: Acetoacetyl-[acp] => (3R)-3-Hydroxybutanoyl-[acyl-carrier protein]. (3R)-3-Hydroxybutanoyl-[acyl-carrier protein] + NADP+ <=> Acetoacetyl-[acp] + NADPH + H+ (R04533, EC 2.3.1.85). Catalysed by fatty acid synthase, animal type: FASN3, 108686308, 108687230, 108691722, 108691723, FASN1, 108694757.
Step 3: (3R)-3-Hydroxybutanoyl-[acyl-carrier protein] => But-2-enoyl-[acyl-carrier protein]. (3R)-3-Hydroxybutanoyl-[acyl-carrier protein] <=> But-2-enoyl-[acyl-carrier protein] + H2O (R04428, EC 2.3.1.85). Catalysed by fatty acid synthase, animal type: FASN3, 108686308, 108687230, 108691722, 108691723, FASN1, 108694757.
Step 4: But-2-enoyl-[acyl-carrier protein] => Butyryl-[acp]. Butyryl-[acp] + NADP+ <=> But-2-enoyl-[acyl-carrier protein] + NADPH + H+ (R04430, EC 2.3.1.85, 1.3.1.-). Catalysed by fatty acid synthase, animal type: FASN3, 108686308, 108687230, 108691722, 108691723, FASN1, 108694757; mitochondrial enoyl-[acyl-carrier protein] reductase / trans-2-enoyl-CoA reductase: 108690437.
Step 5: Butyryl-[acp] + Malonyl-[acyl-carrier protein] => 3-Oxohexanoyl-[acp]. Butyryl-[acp] + Malonyl-[acyl-carrier protein] <=> 3-Oxohexanoyl-[acp] + CO2 + Acyl-carrier protein (R04952, EC 2.3.1.179, 2.3.1.85). Catalysed by fatty acid synthase, animal type: FASN3, 108686308, 108687230, 108691722, 108691723, FASN1, 108694757; 3-oxoacyl-[acyl-carrier-protein] synthase II: 108689714.
Step 6: 3-Oxohexanoyl-[acp] => (3R)-3-Hydroxyhexanoyl-[acyl-carrier protein]. (3R)-3-Hydroxyhexanoyl-[acyl-carrier protein] + NADP+ <=> 3-Oxohexanoyl-[acp] + NADPH + H+ (R04953, EC 2.3.1.85). Catalysed by fatty acid synthase, animal type: FASN3, 108686308, 108687230, 108691722, 108691723, FASN1, 108694757.
Step 7: (3R)-3-Hydroxyhexanoyl-[acyl-carrier protein] => trans-Hex-2-enoyl-[acp]. (3R)-3-Hydroxyhexanoyl-[acyl-carrier protein] <=> trans-Hex-2-enoyl-[acp] + H2O (R04954, EC 2.3.1.85). Catalysed by fatty acid synthase, animal type: FASN3, 108686308, 108687230, 108691722, 108691723, FASN1, 108694757.
Step 8: trans-Hex-2-enoyl-[acp] => Hexanoyl-[acp]. Hexanoyl-[acp] + NADP+ <=> trans-Hex-2-enoyl-[acp] + NADPH + H+ (R04956, EC 2.3.1.85, 1.3.1.-). Catalysed by fatty acid synthase, animal type: FASN3, 108686308, 108687230, 108691722, 108691723, FASN1, 108694757; mitochondrial enoyl-[acyl-carrier protein] reductase / trans-2-enoyl-CoA reductase: 108690437.
Step 9: Hexanoyl-[acp] + Malonyl-[acyl-carrier protein] => 3-Oxooctanoyl-[acp]. Hexanoyl-[acp] + Malonyl-[acyl-carrier protein] <=> 3-Oxooctanoyl-[acp] + CO2 + Acyl-carrier protein (R04957, EC 2.3.1.179, 2.3.1.85). Catalysed by fatty acid synthase, animal type: FASN3, 108686308, 108687230, 108691722, 108691723, FASN1, 108694757; 3-oxoacyl-[acyl-carrier-protein] synthase II: 108689714.
Step 10: 3-Oxooctanoyl-[acp] => (3R)-3-Hydroxyoctanoyl-[acyl-carrier protein]. (3R)-3-Hydroxyoctanoyl-[acyl-carrier protein] + NADP+ <=> 3-Oxooctanoyl-[acp] + NADPH + H+ (R04536, EC 2.3.1.85). Catalysed by fatty acid synthase, animal type: FASN3, 108686308, 108687230, 108691722, 108691723, FASN1, 108694757.
Step 11: (3R)-3-Hydroxyoctanoyl-[acyl-carrier protein] => trans-Oct-2-enoyl-[acp]. (3R)-3-Hydroxyoctanoyl-[acyl-carrier protein] <=> trans-Oct-2-enoyl-[acp] + H2O (R04537, EC 2.3.1.85). Catalysed by fatty acid synthase, animal type: FASN3, 108686308, 108687230, 108691722, 108691723, FASN1, 108694757.
Step 12: trans-Oct-2-enoyl-[acp] => Octanoyl-[acp]. Octanoyl-[acp] + NADP+ <=> trans-Oct-2-enoyl-[acp] + NADPH + H+ (R04959, EC 2.3.1.85, 1.3.1.-). Catalysed by fatty acid synthase, animal type: FASN3, 108686308, 108687230, 108691722, 108691723, FASN1, 108694757; mitochondrial enoyl-[acyl-carrier protein] reductase / trans-2-enoyl-CoA reductase: 108690437.
Step 13: Octanoyl-[acp] + Malonyl-[acyl-carrier protein] => 3-Oxodecanoyl-[acp]. Octanoyl-[acp] + Malonyl-[acyl-carrier protein] <=> 3-Oxodecanoyl-[acp] + CO2 + Acyl-carrier protein (R04960, EC 2.3.1.179, 2.3.1.85). Catalysed by fatty acid synthase, animal type: FASN3, 108686308, 108687230, 108691722, 108691723, FASN1, 108694757; 3-oxoacyl-[acyl-carrier-protein] synthase II: 108689714.
Step 14: 3-Oxodecanoyl-[acp] => (3R)-3-Hydroxydecanoyl-[acyl-carrier protein]. (3R)-3-Hydroxydecanoyl-[acyl-carrier protein] + NADP+ <=> 3-Oxodecanoyl-[acp] + NADPH (R04534, EC 2.3.1.85). Catalysed by fatty acid synthase, animal type: FASN3, 108686308, 108687230, 108691722, 108691723, FASN1, 108694757.
Step 15: (3R)-3-Hydroxydecanoyl-[acyl-carrier protein] => trans-Dec-2-enoyl-[acp]. (3R)-3-Hydroxydecanoyl-[acyl-carrier protein] <=> trans-Dec-2-enoyl-[acp] + H2O (R04535, EC 2.3.1.85). Catalysed by fatty acid synthase, animal type: FASN3, 108686308, 108687230, 108691722, 108691723, FASN1, 108694757.
Step 16: trans-Dec-2-enoyl-[acp] => Decanoyl-[acp]. Decanoyl-[acp] + NADP+ <=> trans-Dec-2-enoyl-[acp] + NADPH + H+ (R04962, EC 2.3.1.85, 1.3.1.-). Catalysed by fatty acid synthase, animal type: FASN3, 108686308, 108687230, 108691722, 108691723, FASN1, 108694757; mitochondrial enoyl-[acyl-carrier protein] reductase / trans-2-enoyl-CoA reductase: 108690437.
Step 17: Decanoyl-[acp] + Malonyl-[acyl-carrier protein] => 3-Oxododecanoyl-[acp]. Decanoyl-[acp] + Malonyl-[acyl-carrier protein] <=> 3-Oxododecanoyl-[acp] + CO2 + Acyl-carrier protein (R04963, EC 2.3.1.179, 2.3.1.85). Catalysed by fatty acid synthase, animal type: FASN3, 108686308, 108687230, 108691722, 108691723, FASN1, 108694757; 3-oxoacyl-[acyl-carrier-protein] synthase II: 108689714.
Step 18: 3-Oxododecanoyl-[acp] => (3R)-3-Hydroxydodecanoyl-[acyl-carrier protein]. (3R)-3-Hydroxydodecanoyl-[acyl-carrier protein] + NADP+ <=> 3-Oxododecanoyl-[acp] + NADPH + H+ (R04964, EC 2.3.1.85). Catalysed by fatty acid synthase, animal type: FASN3, 108686308, 108687230, 108691722, 108691723, FASN1, 108694757.
Step 19: (3R)-3-Hydroxydodecanoyl-[acyl-carrier protein] => trans-Dodec-2-enoyl-[acp]. (3R)-3-Hydroxydodecanoyl-[acyl-carrier protein] <=> trans-Dodec-2-enoyl-[acp] + H2O (R04965, EC 2.3.1.85). Catalysed by fatty acid synthase, animal type: FASN3, 108686308, 108687230, 108691722, 108691723, FASN1, 108694757.
Step 20: trans-Dodec-2-enoyl-[acp] => Dodecanoyl-[acyl-carrier protein]. Dodecanoyl-[acyl-carrier protein] + NADP+ <=> trans-Dodec-2-enoyl-[acp] + NADPH + H+ (R04725, EC 2.3.1.85, 1.3.1.-). Catalysed by fatty acid synthase, animal type: FASN3, 108686308, 108687230, 108691722, 108691723, FASN1, 108694757; mitochondrial enoyl-[acyl-carrier protein] reductase / trans-2-enoyl-CoA reductase: 108690437.
Step 21: Dodecanoyl-[acyl-carrier protein] + Malonyl-[acyl-carrier protein] => 3-Oxotetradecanoyl-[acp]. Dodecanoyl-[acyl-carrier protein] + Malonyl-[acyl-carrier protein] <=> 3-Oxotetradecanoyl-[acp] + CO2 + Acyl-carrier protein (R04726, EC 2.3.1.179, 2.3.1.85). Catalysed by fatty acid synthase, animal type: FASN3, 108686308, 108687230, 108691722, 108691723, FASN1, 108694757; 3-oxoacyl-[acyl-carrier-protein] synthase II: 108689714.
Step 22: 3-Oxotetradecanoyl-[acp] => (3R)-3-Hydroxytetradecanoyl-[acyl-carrier protein]. (3R)-3-Hydroxytetradecanoyl-[acyl-carrier protein] + NADP+ <=> 3-Oxotetradecanoyl-[acp] + NADPH + H+ (R04566, EC 2.3.1.85). Catalysed by fatty acid synthase, animal type: FASN3, 108686308, 108687230, 108691722, 108691723, FASN1, 108694757.
Step 23: (3R)-3-Hydroxytetradecanoyl-[acyl-carrier protein] => trans-Tetradec-2-enoyl-[acp]. (3R)-3-Hydroxytetradecanoyl-[acyl-carrier protein] <=> trans-Tetradec-2-enoyl-[acp] + H2O (R04568, EC 2.3.1.85). Catalysed by fatty acid synthase, animal type: FASN3, 108686308, 108687230, 108691722, 108691723, FASN1, 108694757.
Step 24: trans-Tetradec-2-enoyl-[acp] => Tetradecanoyl-[acp]. Tetradecanoyl-[acp] + NADP+ <=> trans-Tetradec-2-enoyl-[acp] + NADPH + H+ (R04967, EC 2.3.1.85, 1.3.1.-). Catalysed by fatty acid synthase, animal type: FASN3, 108686308, 108687230, 108691722, 108691723, FASN1, 108694757; mitochondrial enoyl-[acyl-carrier protein] reductase / trans-2-enoyl-CoA reductase: 108690437.
Step 25: Tetradecanoyl-[acp] + Malonyl-[acyl-carrier protein] => 3-Oxohexadecanoyl-[acp]. Tetradecanoyl-[acp] + Malonyl-[acyl-carrier protein] <=> 3-Oxohexadecanoyl-[acp] + CO2 + Acyl-carrier protein (R04968, EC 2.3.1.179, 2.3.1.85). Catalysed by fatty acid synthase, animal type: FASN3, 108686308, 108687230, 108691722, 108691723, FASN1, 108694757; 3-oxoacyl-[acyl-carrier-protein] synthase II: 108689714.
Step 26: 3-Oxohexadecanoyl-[acp] => (3R)-3-Hydroxypalmitoyl-[acyl-carrier protein]. (3R)-3-Hydroxypalmitoyl-[acyl-carrier protein] + NADP+ <=> 3-Oxohexadecanoyl-[acp] + NADPH + H+ (R04543, EC 2.3.1.85). Catalysed by fatty acid synthase, animal type: FASN3, 108686308, 108687230, 108691722, 108691723, FASN1, 108694757.
Step 27: (3R)-3-Hydroxypalmitoyl-[acyl-carrier protein] => trans-Hexadec-2-enoyl-[acp]. (3R)-3-Hydroxypalmitoyl-[acyl-carrier protein] <=> trans-Hexadec-2-enoyl-[acp] + H2O (R04544, EC 2.3.1.85). Catalysed by fatty acid synthase, animal type: FASN3, 108686308, 108687230, 108691722, 108691723, FASN1, 108694757.
Step 28: trans-Hexadec-2-enoyl-[acp] => Hexadecanoyl-[acp]. Hexadecanoyl-[acp] + NADP+ <=> trans-Hexadec-2-enoyl-[acp] + NADPH + H+ (R04970, EC 2.3.1.85, 1.3.1.-). Catalysed by fatty acid synthase, animal type: FASN3, 108686308, 108687230, 108691722, 108691723, FASN1, 108694757; mitochondrial enoyl-[acyl-carrier protein] reductase / trans-2-enoyl-CoA reductase: 108690437.

## beta-Oxidation (module M00087, complete in this genome)
Step 1: Palmitoyl-CoA => trans-Hexadec-2-enoyl-CoA. Palmitoyl-CoA + FAD <=> trans-Hexadec-2-enoyl-CoA + FADH2 (R01279, EC 1.3.3.6, 1.3.8.7, 1.3.8.9). Catalysed by acyl-CoA oxidase: Acox3 (108684063), 108691274; acyl-CoA dehydrogenase: Mcad (108684627); very long chain acyl-CoA dehydrogenase: Acadvl (108694261).
Step 2: trans-Hexadec-2-enoyl-CoA <=> (S)-3-Hydroxyhexadecanoyl-CoA. (S)-3-Hydroxyhexadecanoyl-CoA <=> trans-Hexadec-2-enoyl-CoA + H2O (R04738, EC 4.2.1.17). Catalysed by enoyl-CoA hydratase: Echs1 (108684780); enoyl-CoA hydratase / long-chain 3-hydroxyacyl-CoA dehydrogenase: Mtpalpha (108685352).
Step 3: (S)-3-Hydroxyhexadecanoyl-CoA <=> 3-Oxopalmitoyl-CoA. (S)-3-Hydroxyhexadecanoyl-CoA + NAD+ <=> 3-Oxopalmitoyl-CoA + NADH + H+ (R04737, EC 1.1.1.211). Catalysed by enoyl-CoA hydratase / long-chain 3-hydroxyacyl-CoA dehydrogenase: Mtpalpha.
Step 4: 3-Oxopalmitoyl-CoA <=> Tetradecanoyl-CoA + Acetyl-CoA. Tetradecanoyl-CoA + Acetyl-CoA <=> CoA + 3-Oxopalmitoyl-CoA (R03991, EC 2.3.1.16). Catalysed by acetyl-CoA acyltransferase 2: yip2 (108689984); acetyl-CoA acyltransferase: Mtpbeta (108685252).
Step 5: Tetradecanoyl-CoA => trans-Tetradec-2-enoyl-CoA. Tetradecanoyl-CoA + FAD <=> trans-Tetradec-2-enoyl-CoA + FADH2 (R03990, EC 1.3.3.6, 1.3.8.7, 1.3.8.9). Catalysed by acyl-CoA oxidase: Acox3, 108691274; acyl-CoA dehydrogenase: Mcad; very long chain acyl-CoA dehydrogenase: Acadvl.
Step 6: trans-Tetradec-2-enoyl-CoA <=> (S)-3-Hydroxytetradecanoyl-CoA. (S)-3-Hydroxytetradecanoyl-CoA <=> trans-Tetradec-2-enoyl-CoA + H2O (R04740, EC 4.2.1.17). Catalysed by enoyl-CoA hydratase: Echs1; enoyl-CoA hydratase / long-chain 3-hydroxyacyl-CoA dehydrogenase: Mtpalpha.
Step 7: (S)-3-Hydroxytetradecanoyl-CoA <=> 3-Oxotetradecanoyl-CoA. (S)-3-Hydroxytetradecanoyl-CoA + NAD+ <=> 3-Oxotetradecanoyl-CoA + NADH (R04739, EC 1.1.1.211). Catalysed by enoyl-CoA hydratase / long-chain 3-hydroxyacyl-CoA dehydrogenase: Mtpalpha.
Step 8: 3-Oxotetradecanoyl-CoA <=> Lauroyl-CoA + Acetyl-CoA. Lauroyl-CoA + Acetyl-CoA <=> CoA + 3-Oxotetradecanoyl-CoA (R03858, EC 2.3.1.16). Catalysed by acetyl-CoA acyltransferase 2: yip2; acetyl-CoA acyltransferase: Mtpbeta.
Step 9: Lauroyl-CoA => 2-trans-Dodecenoyl-CoA. Lauroyl-CoA + FAD <=> 2-trans-Dodecenoyl-CoA + FADH2 (R03857, EC 1.3.3.6, 1.3.8.7). Catalysed by acyl-CoA oxidase: Acox3, 108691274; acyl-CoA dehydrogenase: Mcad.
Step 10: 2-trans-Dodecenoyl-CoA <=> (S)-3-Hydroxydodecanoyl-CoA. (S)-3-Hydroxydodecanoyl-CoA <=> 2-trans-Dodecenoyl-CoA + H2O (R04170, EC 4.2.1.17). Catalysed by enoyl-CoA hydratase: Echs1; enoyl-CoA hydratase / long-chain 3-hydroxyacyl-CoA dehydrogenase: Mtpalpha.
Step 11: (S)-3-Hydroxydodecanoyl-CoA <=> 3-Oxododecanoyl-CoA. (S)-3-Hydroxydodecanoyl-CoA + NAD+ <=> 3-Oxododecanoyl-CoA + NADH + H+ (R04741, EC 1.1.1.211). Catalysed by enoyl-CoA hydratase / long-chain 3-hydroxyacyl-CoA dehydrogenase: Mtpalpha.
Step 12: 3-Oxododecanoyl-CoA <=> Decanoyl-CoA + Acetyl-CoA. Decanoyl-CoA + Acetyl-CoA <=> CoA + 3-Oxododecanoyl-CoA (R04742, EC 2.3.1.16). Catalysed by acetyl-CoA acyltransferase 2: yip2; acetyl-CoA acyltransferase: Mtpbeta.
Step 13: Decanoyl-CoA => trans-Dec-2-enoyl-CoA. Decanoyl-CoA + FAD <=> trans-Dec-2-enoyl-CoA + FADH2 (R04754, EC 1.3.3.6, 1.3.8.7). Catalysed by acyl-CoA oxidase: Acox3, 108691274; acyl-CoA dehydrogenase: Mcad.
Step 14: trans-Dec-2-enoyl-CoA <=> (S)-Hydroxydecanoyl-CoA. (S)-Hydroxydecanoyl-CoA <=> trans-Dec-2-enoyl-CoA + H2O (R04744, EC 4.2.1.17). Catalysed by enoyl-CoA hydratase: Echs1; enoyl-CoA hydratase / long-chain 3-hydroxyacyl-CoA dehydrogenase: Mtpalpha.
Step 15: (S)-Hydroxydecanoyl-CoA <=> 3-Oxodecanoyl-CoA. (S)-Hydroxydecanoyl-CoA + NAD+ <=> 3-Oxodecanoyl-CoA + NADH + H+ (R04743, EC 1.1.1.211). Catalysed by enoyl-CoA hydratase / long-chain 3-hydroxyacyl-CoA dehydrogenase: Mtpalpha.
Step 16: 3-Oxodecanoyl-CoA <=> Octanoyl-CoA + Acetyl-CoA. Octanoyl-CoA + Acetyl-CoA <=> CoA + 3-Oxodecanoyl-CoA (R03778, EC 2.3.1.16). Catalysed by acetyl-CoA acyltransferase 2: yip2; acetyl-CoA acyltransferase: Mtpbeta.
Step 17: Octanoyl-CoA => trans-Oct-2-enoyl-CoA. Octanoyl-CoA + FAD <=> trans-Oct-2-enoyl-CoA + FADH2 (R03777, EC 1.3.3.6, 1.3.8.7). Catalysed by acyl-CoA oxidase: Acox3, 108691274; acyl-CoA dehydrogenase: Mcad.
Step 18: trans-Oct-2-enoyl-CoA <=> (S)-3-Hydroxyoctanoyl-CoA. (S)-3-Hydroxyoctanoyl-CoA <=> trans-Oct-2-enoyl-CoA + H2O (R04746, EC 4.2.1.17). Catalysed by enoyl-CoA hydratase: Echs1; enoyl-CoA hydratase / long-chain 3-hydroxyacyl-CoA dehydrogenase: Mtpalpha.
Step 19: (S)-3-Hydroxyoctanoyl-CoA <=> 3-Oxooctanoyl-CoA. (S)-3-Hydroxyoctanoyl-CoA + NAD+ <=> 3-Oxooctanoyl-CoA + NADH + H+ (R04745, EC 1.1.1.211). Catalysed by enoyl-CoA hydratase / long-chain 3-hydroxyacyl-CoA dehydrogenase: Mtpalpha.
Step 20: 3-Oxooctanoyl-CoA <=> Hexanoyl-CoA + Acetyl-CoA. Hexanoyl-CoA + Acetyl-CoA <=> CoA + 3-Oxooctanoyl-CoA (R04747, EC 2.3.1.16). Catalysed by acetyl-CoA acyltransferase 2: yip2; acetyl-CoA acyltransferase: Mtpbeta.
Step 21: Hexanoyl-CoA => trans-Hex-2-enoyl-CoA. Hexanoyl-CoA + FAD <=> trans-Hex-2-enoyl-CoA + FADH2 (R04751, EC 1.3.3.6, 1.3.8.1, 1.3.8.5, 1.3.8.7). Catalysed by acyl-CoA oxidase: Acox3, 108691274; butyryl-CoA dehydrogenase: Arc42 (108687026); acyl-CoA dehydrogenase: Mcad; short-chain 2-methylacyl-CoA dehydrogenase: 108690178, 108695178.
Step 22: trans-Hex-2-enoyl-CoA <=> (S)-Hydroxyhexanoyl-CoA. (S)-Hydroxyhexanoyl-CoA <=> trans-Hex-2-enoyl-CoA + H2O (R04749, EC 4.2.1.17). Catalysed by enoyl-CoA hydratase: Echs1; enoyl-CoA hydratase / long-chain 3-hydroxyacyl-CoA dehydrogenase: Mtpalpha.
Step 23: (S)-Hydroxyhexanoyl-CoA <=> 3-Oxohexanoyl-CoA. (S)-Hydroxyhexanoyl-CoA + NAD+ <=> 3-Oxohexanoyl-CoA + NADH + H+ (R04748, EC 1.1.1.211). Catalysed by enoyl-CoA hydratase / long-chain 3-hydroxyacyl-CoA dehydrogenase: Mtpalpha.
Step 24: 3-Oxohexanoyl-CoA <=> Butanoyl-CoA + Acetyl-CoA. Acetyl-CoA + Butanoyl-CoA <=> CoA + 3-Oxohexanoyl-CoA (R01177, EC 2.3.1.16, 2.3.1.9). Catalysed by acetyl-CoA C-acetyltransferase: Acat2 (108689913), Acat1 (108695086); acetyl-CoA acyltransferase 2: yip2; acetyl-CoA acyltransferase: Mtpbeta.
Step 25: Butanoyl-CoA <=> Crotonoyl-CoA. Butanoyl-CoA + FAD <=> FADH2 + Crotonoyl-CoA (R01175, EC 1.3.3.6, 1.3.8.1, 1.3.8.7). Catalysed by acyl-CoA oxidase: Acox3, 108691274; butyryl-CoA dehydrogenase: Arc42; acyl-CoA dehydrogenase: Mcad; short-chain 2-methylacyl-CoA dehydrogenase: 108690178, 108695178.
Step 26: Crotonoyl-CoA <=> (S)-3-Hydroxybutanoyl-CoA. (S)-3-Hydroxybutanoyl-CoA <=> Crotonoyl-CoA + H2O (R03026, EC 4.2.1.17). Catalysed by enoyl-CoA hydratase: Echs1; enoyl-CoA hydratase / long-chain 3-hydroxyacyl-CoA dehydrogenase: Mtpalpha.
Step 27: (S)-3-Hydroxybutanoyl-CoA <=> Acetoacetyl-CoA. Reaction R01975.
Step 28: Acetoacetyl-CoA <=> Acetyl-CoA. 2 Acetyl-CoA <=> CoA + Acetoacetyl-CoA (R00238, EC 2.3.1.16, 2.3.1.9). Catalysed by acetyl-CoA C-acetyltransferase: Acat2, Acat1; acetyl-CoA acyltransferase 2: yip2; acetyl-CoA acyltransferase: Mtpbeta.

## Fatty acid elongation in mitochondria (module M00085, complete in this genome)
Step 1: Acyl-CoA + Acetyl-CoA => 3-Oxoacyl-CoA. Acyl-CoA + Acetyl-CoA <=> CoA + 3-Oxoacyl-CoA (R00391, EC 2.3.1.16). Catalysed by acetyl-CoA acyltransferase 2: yip2; acetyl-CoA acyltransferase: Mtpbeta.
Step 2: 3-Oxoacyl-CoA => (3S)-3-Hydroxyacyl-CoA. (3S)-3-Hydroxyacyl-CoA + NAD+ <=> 3-Oxoacyl-CoA + NADH + H+ (R01778, EC 1.1.1.211). Catalysed by enoyl-CoA hydratase / long-chain 3-hydroxyacyl-CoA dehydrogenase: Mtpalpha.
Step 3: (3S)-3-Hydroxyacyl-CoA => trans-2,3-Dehydroacyl-CoA. (3S)-3-Hydroxyacyl-CoA <=> trans-2,3-Dehydroacyl-CoA + H2O (R02685, EC 4.2.1.17). Catalysed by enoyl-CoA hydratase: Echs1; enoyl-CoA hydratase / long-chain 3-hydroxyacyl-CoA dehydrogenase: Mtpalpha.
Step 4: trans-2,3-Dehydroacyl-CoA => Acyl-CoA. Acyl-CoA + NADP+ <=> trans-2,3-Dehydroacyl-CoA + NADPH + H+ (R07162, EC 1.3.1.38). Catalysed by mitochondrial enoyl-[acyl-carrier protein] reductase / trans-2-enoyl-CoA reductase: 108690437.
Step 5: From the substrate of step 1: Butanoyl-CoA + Acetyl-CoA <=> 3-Oxohexanoyl-CoA. Reaction R01177 (Acat2, Acat1, yip2, Mtpbeta), as in step 24 of module M00087.
Step 6: 3-Oxohexanoyl-CoA <=> (S)-Hydroxyhexanoyl-CoA. Reaction R04748 (Mtpalpha), as in step 23 of module M00087.
Step 7: (S)-Hydroxyhexanoyl-CoA <=> trans-Hex-2-enoyl-CoA. Reaction R04749 (Echs1, Mtpalpha), as in step 22 of module M00087.
Step 8: trans-Hex-2-enoyl-CoA => Hexanoyl-CoA. trans-Hex-2-enoyl-CoA + NADPH + H+ <=> Hexanoyl-CoA + NADP+ (R06985, EC 1.3.1.38). Catalysed by mitochondrial enoyl-[acyl-carrier protein] reductase / trans-2-enoyl-CoA reductase: 108690437.
Step 9: Hexanoyl-CoA + Acetyl-CoA <=> 3-Oxooctanoyl-CoA. Reaction R04747 (yip2, Mtpbeta), as in step 20 of module M00087.
Step 10: 3-Oxooctanoyl-CoA <=> (S)-3-Hydroxyoctanoyl-CoA. Reaction R04745 (Mtpalpha), as in step 19 of module M00087.
Step 11: (S)-3-Hydroxyoctanoyl-CoA <=> trans-Oct-2-enoyl-CoA. Reaction R04746 (Echs1, Mtpalpha), as in step 18 of module M00087.
Step 12: trans-Oct-2-enoyl-CoA => Octanoyl-CoA. Octanoyl-CoA + NADP+ <=> trans-Oct-2-enoyl-CoA + NADPH + H+ (R03776, EC 1.3.1.38). Catalysed by mitochondrial enoyl-[acyl-carrier protein] reductase / trans-2-enoyl-CoA reductase: 108690437.
Step 13: Octanoyl-CoA + Acetyl-CoA <=> 3-Oxodecanoyl-CoA. Reaction R03778 (yip2, Mtpbeta), as in step 16 of module M00087.
Step 14: 3-Oxodecanoyl-CoA <=> (S)-Hydroxydecanoyl-CoA. Reaction R04743 (Mtpalpha), as in step 15 of module M00087.
Step 15: (S)-Hydroxydecanoyl-CoA <=> trans-Dec-2-enoyl-CoA. Reaction R04744 (Echs1, Mtpalpha), as in step 14 of module M00087.
Step 16: trans-Dec-2-enoyl-CoA => Decanoyl-CoA. Decanoyl-CoA + NADP+ <=> trans-Dec-2-enoyl-CoA + NADPH + H+ (R04753, EC 1.3.1.38). Catalysed by mitochondrial enoyl-[acyl-carrier protein] reductase / trans-2-enoyl-CoA reductase: 108690437.
Step 17: Decanoyl-CoA + Acetyl-CoA <=> 3-Oxododecanoyl-CoA. Reaction R04742 (yip2, Mtpbeta), as in step 12 of module M00087.
Step 18: 3-Oxododecanoyl-CoA <=> (S)-3-Hydroxydodecanoyl-CoA. Reaction R04741 (Mtpalpha), as in step 11 of module M00087.
Step 19: (S)-3-Hydroxydodecanoyl-CoA <=> 2-trans-Dodecenoyl-CoA. Reaction R04170 (Echs1, Mtpalpha), as in step 10 of module M00087.
Step 20: 2-trans-Dodecenoyl-CoA => Lauroyl-CoA. Lauroyl-CoA + NADP+ <=> 2-trans-Dodecenoyl-CoA + NADPH + H+ (R03856, EC 1.3.1.38). Catalysed by mitochondrial enoyl-[acyl-carrier protein] reductase / trans-2-enoyl-CoA reductase: 108690437.
Step 21: Lauroyl-CoA + Acetyl-CoA <=> 3-Oxotetradecanoyl-CoA. Reaction R03858 (yip2, Mtpbeta), as in step 8 of module M00087.
Step 22: 3-Oxotetradecanoyl-CoA <=> (S)-3-Hydroxytetradecanoyl-CoA. Reaction R04739 (Mtpalpha), as in step 7 of module M00087.
Step 23: (S)-3-Hydroxytetradecanoyl-CoA <=> trans-Tetradec-2-enoyl-CoA. Reaction R04740 (Echs1, Mtpalpha), as in step 6 of module M00087.
Step 24: trans-Tetradec-2-enoyl-CoA => Tetradecanoyl-CoA. Tetradecanoyl-CoA + NADP+ <=> trans-Tetradec-2-enoyl-CoA + NADPH + H+ (R03989, EC 1.3.1.38). Catalysed by mitochondrial enoyl-[acyl-carrier protein] reductase / trans-2-enoyl-CoA reductase: 108690437.
Step 25: Tetradecanoyl-CoA + Acetyl-CoA <=> 3-Oxopalmitoyl-CoA. Reaction R03991 (yip2, Mtpbeta), as in step 4 of module M00087.
Step 26: 3-Oxopalmitoyl-CoA <=> (S)-3-Hydroxyhexadecanoyl-CoA. Reaction R04737 (Mtpalpha), as in step 3 of module M00087.
Step 27: (S)-3-Hydroxyhexadecanoyl-CoA <=> trans-Hexadec-2-enoyl-CoA. Reaction R04738 (Echs1, Mtpalpha), as in step 2 of module M00087.
Step 28: trans-Hexadec-2-enoyl-CoA => Palmitoyl-CoA. Palmitoyl-CoA + NADP+ <=> trans-Hexadec-2-enoyl-CoA + NADPH + H+ (R01278, EC 1.3.1.38). Catalysed by mitochondrial enoyl-[acyl-carrier protein] reductase / trans-2-enoyl-CoA reductase: 108690437.

## beta-Oxidation, peroxisome, VLCFA (module M00861, complete in this genome)
Step 1: (6Z,9Z,12Z,15Z,18Z,21Z)-Tetracosahexaenoyl-CoA => (2E,6Z,9Z,12Z,15Z,18Z,21Z)-Tetracosaheptaenoyl-CoA. (6Z,9Z,12Z,15Z,18Z,21Z)-Tetracosahexaenoyl-CoA + Oxygen <=> (2E,6Z,9Z,12Z,15Z,18Z,21Z)-Tetracosaheptaenoyl-CoA + Hydrogen peroxide (R07934, EC 1.3.3.6). Catalysed by acyl-CoA oxidase: Acox3, 108691274.
Step 2: (2E,6Z,9Z,12Z,15Z,18Z,21Z)-Tetracosaheptaenoyl-CoA => (3R,6Z,9Z,12Z,15Z,18Z,21Z)-3-Hydroxytetracosahexaenoyl-CoA. (3R,6Z,9Z,12Z,15Z,18Z,21Z)-3-Hydroxytetracosahexaenoyl-CoA <=> (2E,6Z,9Z,12Z,15Z,18Z,21Z)-Tetracosaheptaenoyl-CoA + H2O (R07935, EC 4.2.1.119). Catalysed by (3R)-3-hydroxyacyl-CoA dehydrogenase / 3a,7a,12a-trihydroxy-5b-cholest-24-enoyl-CoA hydratase / enoyl-CoA hydratase 2: Mfe2 (108691577).
Step 3: (3R,6Z,9Z,12Z,15Z,18Z,21Z)-3-Hydroxytetracosahexaenoyl-CoA => (6Z,9Z,12Z,15Z,18Z,21Z)-3-Oxotetracosahexaenoyl-CoA. (3R,6Z,9Z,12Z,15Z,18Z,21Z)-3-Hydroxytetracosahexaenoyl-CoA + NAD+ <=> (6Z,9Z,12Z,15Z,18Z,21Z)-3-Oxotetracosahexaenoyl-CoA + NADH + H+ (R07936, EC 1.1.1.-). Catalysed by (3R)-3-hydroxyacyl-CoA dehydrogenase / 3a,7a,12a-trihydroxy-5b-cholest-24-enoyl-CoA hydratase / enoyl-CoA hydratase 2: Mfe2.
Step 4: (6Z,9Z,12Z,15Z,18Z,21Z)-3-Oxotetracosahexaenoyl-CoA => (4Z,7Z,10Z,13Z,16Z,19Z)-Docosahexaenoyl-CoA. (4Z,7Z,10Z,13Z,16Z,19Z)-Docosahexaenoyl-CoA + Acetyl-CoA <=> CoA + (6Z,9Z,12Z,15Z,18Z,21Z)-3-Oxotetracosahexaenoyl-CoA (R07937, EC 2.3.1.176). Catalysed by sterol carrier protein 2: ScpX (108691325).
Step 5: New starting compound: (6Z,9Z,12Z,15Z,18Z)-Tetracosapentaenoyl-CoA => (2E,6Z,9Z,12Z,15Z,18Z)-Tetracosahexaenoyl-CoA. (6Z,9Z,12Z,15Z,18Z)-Tetracosapentaenoyl-CoA + Oxygen <=> (2E,6Z,9Z,12Z,15Z,18Z)-Tetracosahexaenoyl-CoA + Hydrogen peroxide (R07950, EC 1.3.3.6). Catalysed by acyl-CoA oxidase: Acox3, 108691274.
Step 6: (2E,6Z,9Z,12Z,15Z,18Z)-Tetracosahexaenoyl-CoA => (3R,6Z,9Z,12Z,15Z,18Z)-3-Hydroxytetracosapentaenoyl-CoA. (3R,6Z,9Z,12Z,15Z,18Z)-3-Hydroxytetracosapentaenoyl-CoA <=> (2E,6Z,9Z,12Z,15Z,18Z)-Tetracosahexaenoyl-CoA + H2O (R07951, EC 4.2.1.119). Catalysed by (3R)-3-hydroxyacyl-CoA dehydrogenase / 3a,7a,12a-trihydroxy-5b-cholest-24-enoyl-CoA hydratase / enoyl-CoA hydratase 2: Mfe2.
Step 7: (3R,6Z,9Z,12Z,15Z,18Z)-3-Hydroxytetracosapentaenoyl-CoA => (6Z,9Z,12Z,15Z,18Z)-3-Oxotetracosapentaenoyl-CoA. (3R,6Z,9Z,12Z,15Z,18Z)-3-Hydroxytetracosapentaenoyl-CoA + NAD+ <=> (6Z,9Z,12Z,15Z,18Z)-3-Oxotetracosapentaenoyl-CoA + NADH + H+ (R07952, EC 1.1.1.-). Catalysed by (3R)-3-hydroxyacyl-CoA dehydrogenase / 3a,7a,12a-trihydroxy-5b-cholest-24-enoyl-CoA hydratase / enoyl-CoA hydratase 2: Mfe2.
Step 8: (6Z,9Z,12Z,15Z,18Z)-3-Oxotetracosapentaenoyl-CoA => (4Z,7Z,10Z,13Z,16Z)-Docosapentaenoyl-CoA. (4Z,7Z,10Z,13Z,16Z)-Docosapentaenoyl-CoA + Acetyl-CoA <=> CoA + (6Z,9Z,12Z,15Z,18Z)-3-Oxotetracosapentaenoyl-CoA (R07953, EC 2.3.1.176). Catalysed by sterol carrier protein 2: ScpX.

## Fatty acid biosynthesis, initiation (module M00082, complete in this genome)
Step 1: Acetyl-CoA => Malonyl-CoA. ATP + Acetyl-CoA + HCO3- <=> ADP + Orthophosphate + Malonyl-CoA (R00742, EC 6.4.1.2). Catalysed by acetyl-CoA carboxylase / biotin carboxylase 1: ACC (108693226).
Step 2: Malonyl-CoA => Malonyl-[acyl-carrier protein]. Malonyl-CoA + Acyl-carrier protein <=> CoA + Malonyl-[acyl-carrier protein] (R01626, EC 2.3.1.39, 2.3.1.85). Catalysed by [acyl-carrier-protein] S-malonyltransferase: beg (108694410); fatty acid synthase, animal type: FASN3, 108686308, 108687230, 108691722, 108691723, FASN1, 108694757.
Step 3: From the substrate of step 1: Acetyl-CoA => Acetyl-[acyl-carrier protein]. Acetyl-CoA + Acyl-carrier protein <=> CoA + Acetyl-[acyl-carrier protein] (R01624, EC 2.3.1.85). Catalysed by fatty acid synthase, animal type: FASN3, 108686308, 108687230, 108691722, 108691723, FASN1, 108694757.
Step 4: Acetyl-[acyl-carrier protein] + Malonyl-[acyl-carrier protein] => Acetoacetyl-[acp]. Reaction R04355 (FASN3, 108686308, 108687230, 108691722, 108691723, FASN1, 108694757, 108689714), as in step 1 of module M00083.

## Further reactions
- Hexadecanoic acid => Palmitoyl-CoA. ATP + Hexadecanoic acid + CoA <=> AMP + Palmitoyl-CoA + Diphosphate (R01280, EC 6.2.1.3). Catalysed by long-chain-fatty-acid---CoA ligase: 108685072, Acsl (108686112); long-chain-fatty-acid---CoA ligase: 108695012, 108695036, 108695110.
- Hexadecanoyl-[acp] => Hexadecanoic acid. Hexadecanoyl-[acp] + H2O <=> Acyl-carrier protein + Hexadecanoic acid (R01706, EC 2.3.1.85). Catalysed by fatty acid synthase, animal type: FASN3, 108686308, 108687230, 108691722, 108691723, FASN1, 108694757.
- Hexadecanoyl-[acp] => 3-Oxostearoyl-[acp]. Hexadecanoyl-[acp] + Malonyl-[acyl-carrier protein] <=> 3-Oxostearoyl-[acp] + Acyl-carrier protein + CO2 (R07762, EC 2.3.1.179, 2.3.1.199). Catalysed by 3-oxoacyl-[acyl-carrier-protein] synthase II: 108689714; elongation of very long chain fatty acids protein 6: Baldspot (108690230).
- Palmitoyl-CoA => Hexadecanoic acid. Palmitoyl-CoA + H2O <=> CoA + Hexadecanoic acid (R01274, EC 3.1.2.22). Catalysed by palmitoyl-protein thioesterase: Ppt1 (108686796), Ppt2 (108689064).
- Palmitoyl-CoA => 3-Oxostearoyl-CoA. Malonyl-CoA + Palmitoyl-CoA <=> 3-Oxostearoyl-CoA + CoA + CO2 (R07758, EC 2.3.1.199). Catalysed by elongation of very long chain fatty acids protein 6: Baldspot.
- 3-Oxostearoyl-CoA => 3-Hydroxyoctadecanoyl-CoA. 3-Oxostearoyl-CoA + NADPH + H+ <=> 3-Hydroxyoctadecanoyl-CoA + NADP+ (R07759, EC 1.1.1.330). Catalysed by 17beta-estradiol 17-dehydrogenase / very-long-chain 3-oxoacyl-CoA reductase: spidey (108685845).
- 3-Hydroxyoctadecanoyl-CoA => (2E)-Octadecenoyl-CoA. 3-Hydroxyoctadecanoyl-CoA <=> (2E)-Octadecenoyl-CoA + H2O (R07760, EC 4.2.1.134). Catalysed by very-long-chain (3R)-3-hydroxyacyl-CoA dehydratase: Hacd2 (108687151), Hacd1 (108690924).
- (2E)-Octadecenoyl-CoA => Stearoyl-CoA. (2E)-Octadecenoyl-CoA + NADPH + H+ <=> Stearoyl-CoA + NADP+ (R07761, EC 1.3.1.93). Catalysed by very-long-chain enoyl-CoA reductase: Sc2 (108687015).
- Links Stearoyl-CoA and Oleoyl-CoA. Stearoyl-CoA + 2 Ferrocytochrome b5 + Oxygen + 2 H+ <=> Oleoyl-CoA + 2 Ferricytochrome b5 + 2 H2O (R02222, EC 1.14.19.1). Catalysed by stearoyl-CoA desaturase (Delta-9 desaturase): 108693830, 108693863, 108693869, 108693870, 108693881, 108693882.
- L-Palmitoylcarnitine => Palmitoyl-CoA. Palmitoyl-CoA + L-Carnitine <=> CoA + L-Palmitoylcarnitine (R01923, EC 2.3.1.21). Catalysed by carnitine O-palmitoyltransferase 1, liver isoform: whd (108686063); carnitine O-palmitoyltransferase 2: CPT2 (108684172).

## Other genes on the map
- 108684245: elongation of very long chain fatty acids protein 4-like [K10249; EC 2.3.1.199]
- 108686322: elongation of very long chain fatty acids protein AAEL008004-like [K10250; EC 2.3.1.199]
- 108688038: elongation of very long chain fatty acids protein AAEL008004 isoform X1 [K10250; EC 2.3.1.199]
- 108693288: elongation of very long chain fatty acids protein AAEL008004-like [K10250; EC 2.3.1.199]
- 108693290: elongation of very long chain fatty acids protein AAEL008004-like [K10250; EC 2.3.1.199]
- 108694641: estradiol 17-beta-dehydrogenase 8 [K13370; EC 1.1.1.62, 1.1.1.239]

## Modules complete in this genome
- beta-Oxidation, acyl-CoA synthesis (M00086)
- Fatty acid elongation in endoplasmic reticulum (M00415)
- Fatty acid biosynthesis, initiation (M00082)
- Fatty acid biosynthesis, elongation (M00083)
- Fatty acid elongation in mitochondria (M00085)
- beta-Oxidation (M00087)
- beta-Oxidation, peroxisome, VLCFA (M00861)
